290847.5 (emmamglass/PATHGENN): Thiamine metabolism
Organism: Helicobacter pylori 51
10 reactions and 8 genes.
The model file names no subsystems; reactions are grouped by the subsystem or pathway that their identifiers have in BiGG, VMH, KEGG or MetaCyc, so a group may be only a fragment of its pathway.
Gene identifiers with a prefix, such as hpd:KHP_0483, appear to be sequence matches in KEGG and can belong to other species.

1. Hydroxyethylthiazole Kinase (rxn31983_c), EC 2.7.1.50
   4-Methyl-5--2-hydroxyethyl-thiazole + ATP <-> 4-Methyl-5--2-phosphoethyl-thiazole + ADP + H+  (cytosol)
   Genes: hpd:KHP_0483

2. Tmp-Ppase (rxn29006_c), EC 2.5.1.3
   4-Amino-2-methyl-5-diphosphomethylpyrimidine + H+ + 4-Methyl-5--2-phosphoethyl-thiazole <-> PPi + Thiamine phosphate  (cytosol)
   Genes: hpd:KHP_0485

3. ATP:thiamin-phosphate phosphotransferase (rxn38718_c), EC 2.7.4.16
   Thiamine phosphate + ATP -> TPP + ADP  (cytosol)
   Genes: vpr:Vpar_1042

4. Thiamine Pyrophosphokinase (rxn32226_c), EC 2.7.6.2
   Thiamin + ATP <-> AMP + TPP + H+  (cytosol)
   Genes: hpd:KHP_1184

5. Thiamin Diphosphate Phosphohydrolase (rxn31790_c), EC 3.6.1.15
   H2O + TPP <-> Phosphate + H+ + Thiamine phosphate  (cytosol)
   Genes: psuu:Psuf_007680

6. Rxnqt-4191.D (rxn33098_c), EC 3.1.3.-, 3.1.3.100, 3.1.3.2
   H2O + Thiamine phosphate -> Phosphate + H+ + Thiamin  (cytosol)
   Genes: psuu:Psuf_007680

7. 1-Deoxy-D-Xylulose-5-Phosphate Synthase (rxn27845_c), EC 2.2.1.7
   Pyruvate + H+ + Glyceraldehyde3-phosphate -> CO2 + 1-deoxy-D-xylulose5-phosphate  (cytosol)
   Genes: hpd:KHP_0343

8. Hydroxymethylpyrimidine Kinase (Phosphorylating) (rxn28046_c), EC 2.7.1.49
   Toxopyrimidine + ATP <-> ADP + H+ + 4-Amino-5-phosphomethyl-2-methylpyrimidine  (cytosol)
   Genes: hpd:KHP_0484

9. Hydroxymethylpyrimidine Phosphokinase (rxn28109_c), EC 2.7.4.7
   4-Amino-5-phosphomethyl-2-methylpyrimidine + ATP <-> ADP + 4-Amino-2-methyl-5-diphosphomethylpyrimidine  (cytosol)
   Genes: hpd:KHP_0484

10. Thiamin Hydrolase (rxn32104_c), EC 3.5.99.2
   Toxopyrimidine + 4-Methyl-5--2-hydroxyethyl-thiazole -> H2O + Thiamin  (cytosol)
   Genes: hpd:KHP_1182